EMBL GEMs Acidipropionibacterium acidipropionici CGMCC 1 2230: Arginine and proline metabolism
Organism: Acidipropionibacterium acidipropionici CGMCC 1 2230
24 reactions and 26 genes.
The model file names no subsystems; reactions are grouped by the subsystem or pathway that their identifiers have in BiGG, VMH, KEGG or MetaCyc, so a group may be only a fragment of its pathway.

1. 4-aminobutyrate transaminase (ABTA), EC 2.6.1.19
   4-Aminobutanoate + 2-Oxoglutarate => L-Glutamate + Succinic semialdehyde  (cytosol)
   Genes: ASQ49_RS07090 or ASQ49_RS06560 or gabT

2. N-acetylglutamate synthase (ACGS), EC 2.3.1.1
   Acetyl-CoA + L-Glutamate => N-Acetyl-L-glutamate + CoA + H+  (cytosol)
   Genes: argJ

3. Acetylglutamate kinase (ACGK), EC 2.7.2.8
   N-Acetyl-L-glutamate + ATP => N-Acetyl-L-glutamyl 5-phosphate + ADP  (cytosol)
   Genes: argB

4. N-acetyl-g-glutamyl-phosphate reductase (AGPR), EC 1.2.1.38
   N-Acetyl-L-glutamate 5-semialdehyde + NADP+ + Phosphate <=> N-Acetyl-L-glutamyl 5-phosphate + H+ + NADPH  (cytosol)
   Genes: argC

5. Acetylornithine transaminase (ACOTA), EC 2.6.1.11
   N2-Acetyl-L-ornithine + 2-Oxoglutarate <=> N-Acetyl-L-glutamate 5-semialdehyde + L-Glutamate  (cytosol)
   Genes: ASQ49_RS11735 or ASQ49_RS09835

6. N-acetylornithine deacetylase (NACODA)
   N-Acetyl-L-glutamate 5-semialdehyde + H2O => Acetate + L-Glutamate 5-semialdehyde  (cytosol)
   Genes: ASQ49_RS06580

7. L-glutamate 5-semialdehyde dehydratase (spontaneous) (G5SADs)
   L-Glutamate 5-semialdehyde => 1-Pyrroline-5-carboxylate + H+ + H2O  (cytosol)
   Genes: none (spontaneous)

8. 1-pyrroline-5-carboxylate dehydrogenase (P5CD), EC 1.5.1.12
   1-Pyrroline-5-carboxylate + 2 H2O + NAD+ => L-Glutamate + H+ + NADH  (cytosol)
   Genes: ASQ49_RS15510

9. Glutamate 5-kinase (GLU5K), EC 2.7.2.11
   ATP + L-Glutamate => ADP + L-Glutamate 5-phosphate  (cytosol)
   Genes: WP_015070063.1

10. Glutamate-5-semialdehyde dehydrogenase (G5SD), EC 1.2.1.41
   L-Glutamate 5-phosphate + H+ + NADPH => L-Glutamate 5-semialdehyde + NADP+ + Phosphate  (cytosol)
   Genes: ASQ49_RS14520

11. Glutamate 5 semialdehyde dehydrogenase (G5SD2), EC 1.2.1.41
   L-Glutamate 5-phosphate + H+ + NADH => L-Glutamate 5-semialdehyde + NAD+ + Phosphate  (cytosol)
   Genes: ASQ49_RS14520

12. Pyrroline-5-carboxylate reductase (P5CR), EC 1.5.1.2
   1-Pyrroline-5-carboxylate + 2 H+ + NADPH => NADP+ + L-Proline  (cytosol)
   Genes: proC or WP_076692613.1

13. Proline dehydrogenase (PROD2), EC 1.5.99.8
   FAD + L-Proline => 1-Pyrroline-5-carboxylate + FADH2 + H+  (cytosol)
   Genes: ASQ49_RS08065 or ASQ49_RS15510

14. Pyrroline-5-carboxylate reductase(nadh) (P5CRx), EC 1.5.99.8
   1-Pyrroline-5-carboxylate + 2 H+ + NADH => NAD+ + L-Proline  (cytosol)
   Genes: proC

15. Succinate-semialdehyde dehydrogenase (NAD) (SSALx), EC 1.2.1.24
   H2O + NAD+ + Succinic semialdehyde => 2 H+ + NADH + Succinate  (cytosol)
   Genes: ASQ49_RS03955

16. Succinate-semialdehyde dehydrogenase (NADP) (SSALy), EC 1.2.1.79
   H2O + NADP+ + Succinic semialdehyde => 2 H+ + NADPH + Succinate  (cytosol)
   Genes: ASQ49_RS05410 or ASQ49_RS03955 or ASQ49_RS06555

17. Acetylornithine deacetylase (ACODA), EC 3.5.1.16
   N2-Acetyl-L-ornithine + H2O => Acetate + Ornithine  (cytosol)
   Genes: ASQ49_RS06580

18. Ornithine carbamoyltransferase (OCBT), EC 2.1.3.3
   Carbamoyl phosphate + Ornithine <=> L-Citrulline + H+ + Phosphate  (cytosol)
   Genes: argF

19. Argininosuccinate synthase (ARGSS), EC 6.3.4.5
   L-Aspartate + ATP + L-Citrulline => AMP + N(omega)-(L-Arginino)succinate + H+ + Diphosphate  (cytosol)
   Genes: WP_015071745.1

20. Argininosuccinate lyase (ARGSL), EC 4.3.2.1
   N(omega)-(L-Arginino)succinate <=> L-Arginine + Fumarate  (cytosol)
   Genes: argH or WP_015071745.1

21. Ornithine cyclodeaminase (ORNCD), EC 4.3.1.12
   Ornithine => Ammonium + L-Proline  (cytosol)
   Genes: ASQ49_RS06145

22. Ornithine transaminase (ORNTA), EC 2.6.1.13
   2-Oxoglutarate + Ornithine => L-Glutamate + L-Glutamate 5-semialdehyde  (cytosol)
   Genes: rocD or ASQ49_RS09835 or ASQ49_RS03240

23. Carbamoyl-phosphate synthase (glutamine-hydrolysing) (CBPS), EC 6.3.5.5
   2 ATP + L-Glutamine + H2O + Bicarbonate => 2 ADP + Carbamoyl phosphate + L-Glutamate + 2 H+ + Phosphate  (cytosol)
   Genes: ASQ49_RS13665 and carB

24. Putrescine Transaminase (PTRCTA), EC 2.6.1.82
   2-Oxoglutarate + Putrescine => 4-Aminobutanal + L-Glutamate  (cytosol)
   Genes: ASQ49_RS06560 or ASQ49_RS03240

Genes: ASQ49_RS07090, ASQ49_RS06560, gabT, argB, argJ, ASQ49_RS06580, ASQ49_RS11735, ASQ49_RS09835, argC, argH, WP_015071745.1, ASQ49_RS13665, carB, ASQ49_RS14520, WP_015070063.1, argF, ASQ49_RS06145, rocD, ASQ49_RS03240, ASQ49_RS15510, proC, WP_076692613.1, ASQ49_RS08065, ASQ49_RS03955, ASQ49_RS05410, ASQ49_RS06555